Phenylalanine metabolism in Helicobacter pylori (strain 52)
Subsystem of Path2Models BMID000000142835, a genome-scale metabolic model of Helicobacter pylori (strain 52). It holds 6 reactions and 3 genes.
The model assigns no subsystems; reactions are grouped by the KEGG pathway of their KEGG reaction, so a group may be only a fragment of its pathway. Arrows are two-way because the pipeline did not curate directions.

1. L-Phenylalanine:2-oxoglutarate aminotransferase, EC 2.6.1.1, 2.6.1.24, 2.6.1.42, 2.6.1.5, 2.6.1.57, 2.6.1.58, 2.6.1.60, 2.6.1.7, 2.6.1.9
   2-oxoglutarate + L-phenylalanine <-> keto-phenylpyruvate + L-glutamate  (intracellular)
   Genes: HPKB_0674

2. D-phenylalanine:acceptor oxidoreductase (deaminating), EC 1.4.99.1
   H2O + D-phenylalanine zwitterion + an oxidized electron acceptor <-> NH4(+) + keto-phenylpyruvate + AH2  (intracellular)
   Genes: HPKB_0911

3. 2-phenylacetamide amidohydrolase, EC 3.5.1.4
   H(+) + H2O + 2-phenylacetamide <-> H(+) + NH4(+) + phenylacetate  (intracellular)
   Genes: HPKB_0305

4. L-phenylalanine:NAD+ oxidoreductase (deaminating), EC 1.4.1.20, 1.4.1.9
   H2O + NAD(+) + L-phenylalanine <-> H(+) + NADH(2-) + NH4(+) + keto-phenylpyruvate  (intracellular)
   Genes: HPKB_0674

5. L-Phenylalanine:oxygen oxidoreductase (deaminating), EC 1.4.3.2
   H2O + dioxygen + L-phenylalanine <-> NH4(+) + keto-phenylpyruvate + hydrogen peroxide  (intracellular)
   Genes: HPKB_0674

6. L-phenylalanine:pyruvate aminotransferase, EC 2.6.1.58
   pyruvate + L-phenylalanine <-> keto-phenylpyruvate + L-alanine zwitterion  (intracellular)
   Genes: HPKB_0674